matlab (sysbiolux/ISB705MetabolicNetworkModeling): Glycolysis/gluconeogenesis
Organism: Homo sapiens
42 reactions and 79 genes.

1. Alcohol Dehydrogenase, Forward Rxn (Ethanol -> Acetaldehyde) (ALCD2if), EC 1.1.1.1
   NAD+ + Ethanol => H+ + NADH + Acetaldehyde  (cytosol)
   Genes: (ADH1B and ADH1C) or ADHFE1 or (ADH1B and ADH1A) or ADH4 or ADH6 or PTGR3 or ADH1C or ADH1A or ADH5 or ADH1B or ADH1C or PTGR3 or ADH7 or (ADH1C and ADH1A)
   Evidence: PMID 11762128, 12592711

2. Aldehyde Dehydrogenase (Acetaldehyde, NADP) (ALDD2y), EC 1.2.1.4
   H2O + NADP+ + Acetaldehyde => 2 H+ + NADPH + Acetate  (cytosol)
   Genes: ALDH9A1 or ALDH3B1 or ALDH3A1 or ALDH1A2 or ALDH1A2 or ALDH3B2 or ALDH1A2 or ALDH3A2 or ALDH1B1
   Evidence: PMID 12616643
   Note: See also ALDH1 (1.2.1.3); r0177

3. Acetyl Coenzyme A Synthetase (ACS), EC 6.2.1.1
   ATP + CoA + Acetate => Acetyl Coenzyme A + AMP + Diphosphate  (cytosol)
   Genes: AACS or ACSS2 or ACSS2
   Evidence: PMID 10843999, 12623130

4. Aldehyde Dehydrogenase (Acetaldehyde, NAD) (ALDD2x), EC 1.2.1.3
   H2O + NAD+ + Acetaldehyde => 2 H+ + NADH + Acetate  (cytosol)
   Genes: ALDH3A1 or ALDH7A1 or ALDH1A2 or ALDH3A2 or ALDH3B2 or ALDH1A2 or ALDH3B1 or ALDH1A1 or ALDH1A2 or ALDH9A1 or ALDH1A3 or ALDH1B1
   Evidence: PMID 12616643
   Note: Only acetaldehyde considered for now. See also 1.2.1.4. Wide specificity, including oxidation of D-glucuronolactone to D-glucarate. Formerly EC 1.1.1.70; r0176

5. Alcohol Dehydrogenase (Ethanol, NADP), Forward Reaction (ALCD2yf), EC 1.1.1.2
   NADP+ + Ethanol => H+ + NADPH + Acetaldehyde  (cytosol)
   Genes: AKR1A1 or AKR1A1
   Evidence: PMID 11003211, 14576493, 19382904, 19382905

6. Aldehyde Dehydrogenase (Acetylaldehyde, NAD), Mitochondrial (ALDD2xm), EC 1.2.1.3
   H2O + NAD+ + Acetaldehyde => 2 H+ + NADH + Acetate  (mitochondrion)
   Genes: ALDH1B1 or ALDH2
   Evidence: PMID 18983992, 18983993, 19382904, 19382905

7. Acetyl Coenzyme A Synthetase (ACSm), EC 6.2.1.1
   CoA + ATP + Acetate => Acetyl Coenzyme A + AMP + Diphosphate  (mitochondrion)
   Genes: ACSS1
   Evidence: PMID 11150295, 4326157

8. Catalase A, Peroxisomal (Ethanol) (CAT2p), EC 1.11.1.6
   Hydrogen Peroxide + Ethanol => Acetaldehyde + 2 H2O  (peroxisome)
   Genes: CAT
   Evidence: PMID 19382904, 19382905, 8769411

9. Ethanol Monooxygenase (ETOHMO)
   Oxygen + H+ + NADPH + Ethanol => 2 H2O + NADP+ + Acetaldehyde  (cytosol)
   Genes: CYP2E1
   Evidence: PMID 10620320, 17084996, 17084997
   Note: NCD. 10620320 - expression, fluorescence; 17084997 - biochemical

10. Glycerol-3-Phosphate Dehydrogenase (FAD), Mitochondrial (G3PD2m), EC 1.1.99.5
   FAD [mitochondrion] + Glycerol 3-Phosphate [cytosol] => FADH2 [mitochondrion] + Dihydroxyacetone Phosphate [cytosol]
   Genes: GPD2
   Evidence: PMID 11385633, 8549872
   Note: replaces old version which contains redundant metabolite (gly3p) NCD split compartmentation NJ

11. Fructose-Bisphosphate Aldolase (FBA), EC 4.1.2.13
   D-Fructose 1,6-Bisphosphate <=> Dihydroxyacetone Phosphate + Glyceraldehyde 3-Phosphate  (cytosol)
   Genes: ALDOA or ALDOA or ALDOA or ALDOC or ALDOB
   Evidence: PMID 12626877, 6765112
   Note: 6765112 - fluorescence of presence in human brain

12. Triose-Phosphate Isomerase (TPI), EC 5.3.1.1
   Dihydroxyacetone Phosphate <=> Glyceraldehyde 3-Phosphate  (cytosol)
   Genes: TPI1 or TPI1P2
   Evidence: PMID 18456264, 18840520, 2579079, 999837
   Note: SMP. 18840520 - expression data; 18456264 - protein purification; 2579079 - genetic, homology; 999837 - biochemical

13. Glyceraldehyde-3-Phosphate Dehydrogenase (GAPD), EC 1.2.1.12
   Orthophosphate + NAD+ + Glyceraldehyde 3-Phosphate <=> H+ + NADH + 3-Phospho-D-Glyceroyl Phosphate  (cytosol)
   Genes: GAPDH or GAPDHS
   Evidence: PMID 10714828
   Note: SMP. Same reaction as GAPDH, but localied to spermatids.  NOTE:  I think "glyceroyl" in this and many other reactions should be "glycerol".  There are "glyceroyl" compounds, but I don't think that is what is intended here.

14. Diphosphoglyceromutase (DPGM), EC 5.4.2.1
   3-Phospho-D-Glyceroyl Phosphate <=> H+ + 2,3-Bisphosphonato-D-Glycerate  (cytosol)
   Genes: BPGM or PGAM1 or PGAM2 or PGAM2 or BPGM
   Evidence: PMID 15949708, 17052986

15. Diphosphoglycerate Phosphatase (DPGase), EC 5.4.2.4
   H2O + 2,3-Bisphosphonato-D-Glycerate => Orthophosphate + 3-Phospho-D-Glycerate  (cytosol)
   Genes: BPGM or PGAM1 or PGAM2 or PGAM2 or BPGM
   Evidence: PMID 15949708, 17052986
   Note: added EC num; also EC 5.4.2.4 -- NCD

16. Phosphoglycerate Kinase (PGK), EC 2.7.2.3
   ATP + 3-Phospho-D-Glycerate <=> ADP + 3-Phospho-D-Glyceroyl Phosphate  (cytosol)
   Genes: PGK1 or MIA3 or PGK2

17. Acylphosphatase (ACYP), EC 3.6.1.7
   H2O + 3-Phospho-D-Glyceroyl Phosphate => H+ + Orthophosphate + 3-Phospho-D-Glycerate  (cytosol)
   Genes: RWDD2A or ACYP2 or ACYP1 or ACYP1
   Evidence: PMID 3039264, 7796909
   Note: Reaction from KEGG: an acylphosphate + H2O -> a carboxylate + phosphate

18. Phosphoglycerate Mutase (PGM), EC 5.4.2.1
   2-Phospho-D-Glycerate <=> 3-Phospho-D-Glycerate  (cytosol)
   Genes: BPGM or PGAM1 or PGAM2 or PGAM2 or BPGM
   Evidence: PMID 254224, 28245076, 28245077

19. Pyruvate Dehydrogenase (PDHm), EC 1.2.1, 1.2.1.51, 1.2.4.1
   NAD+ + CoA + Pyruvate => NADH + CO2 + Acetyl Coenzyme A  (mitochondrion)
   Genes: (DLD and PDHX) and (PDHA2 and PDHB) and (DLAT) or (DLD and PDHX) and (PDHA1 and PDHB) and (DLAT)
   Evidence: PMID 12372595, 16436377
   Note: 12372595 - expression; 16436377 - biochemical, tissue-specific

20. Phosphoenolpyruvate Carboxykinase (GTP) (PEPCKm), EC 4.1.1.32
   GTP + Oxaloacetate => CO2 + GDP + Phosphoenolpyruvate  (mitochondrion)
   Genes: PCK2 or PCK1
   Evidence: PMID 8645161

21. (S)-Lactate:NAD+ Oxidoreductase (r0173), EC 1.1.1.27
   NAD+ + (S)-Lactate <=> H+ + NADH + Pyruvate  (peroxisome)
   Genes: LDHB or LDHA or LDHC
   Evidence: PMID 12042361, 17045662, 7449128, 9927705

22. Sn-Glycerol-3-Phosphate:NAD+ 2-Oxidoreductase (r0202), EC 1.1.1.8
   NAD+ + Glycerol 3-Phosphate <=> H+ + NADH + Dihydroxyacetone Phosphate  (peroxisome)
   Genes: GPD1
   Evidence: PMID 17045662, 7772607

23. Hexokinase (r0354), EC 2.7.1.1
   Iinosine-5'-Triphosphate + D-Glucose => H+ + Inosine-5'-Diphosphate + D-Glucose 6-Phosphate  (cytosol)
   Genes: GCK or HK1 or HK2 or HK3
   Evidence: PMID 16906315, 7061426, 7150652, 8717435

24. Glucose-6-Phosphate Isomerase (PGI), EC 5.3.1.9
   D-Glucose 6-Phosphate <=> D-Fructose 6-Phosphate  (cytosol)
   Genes: GPI
   Evidence: PMID 19064002, 2241164, 8530082

25. Phosphofructokinase (PFK), EC 2.7.1.11
   ATP + D-Fructose 6-Phosphate => H+ + ADP + D-Fructose 1,6-Bisphosphate  (cytosol)
   Genes: PFKP or PFKL or (PFKP and PFKL) or (PFKP and PFKM) or PFKM or (PFKP and PFKL) or PFKL or (PFKL and PFKM) or (PFKM and PFKL)

26. Fructose-Bisphosphatase (FBP), EC 3.1.3.11
   H2O + D-Fructose 1,6-Bisphosphate => Orthophosphate + D-Fructose 6-Phosphate  (cytosol)
   Genes: FBP1 or FBP2
   Evidence: PMID 9678974

27. Beta-D-Glucose 6-Phosphate Ketol-Isomerase (HMR_7749), EC 5.3.1.9
   Beta-D-Glucose-6-Phosphate <=> D-Fructose 6-Phosphate  (cytosol)
   Genes: GPI

28. Phosphoglucomutase (PGMT), EC 5.4.2.2
   D-Glucose 1-Phosphate <=> D-Glucose 6-Phosphate  (cytosol)
   Genes: PGM1 or PGM2
   Evidence: PMID 4829444

29. Alpha-D-Glucose 6-Phosphate Ketol-Isomerase (HMR_7748), EC 5.3.1.9
   Beta-D-Glucose-6-Phosphate <=> D-Glucose 6-Phosphate  (cytosol)
   Genes: GPI

30. Enolase (ENO), EC 4.2.1.11
   2-Phospho-D-Glycerate <=> H2O + Phosphoenolpyruvate  (cytosol)
   Genes: ENO1 or ENO3 or ENO3 or ENO2
   Evidence: PMID 5939, 6626557

31. GTP:Pyruvate O2-Phosphotransferase (r0122), EC 2.7.1.40
   H+ + Phosphoenolpyruvate + GDP => Pyruvate + GTP  (cytosol)
   Genes: PKLR
   Evidence: PMID 1009117, 7154942

32. Phosphoenolpyruvate Carboxykinase (GTP) (PEPCK), EC 4.1.1.32
   Oxaloacetate + GTP => CO2 + Phosphoenolpyruvate + GDP  (cytosol)
   Genes: PCK1
   Evidence: PMID 17211624, 17888579, 17888580, 8325643
   Note: 17888579 - kinetic characterization of human cytosolic form; 8325643 - homology to rat; 17211624 - immunohistochemistry for expression

33. CTP:Pyruvate O2-Phosphotransferase (r0153), EC 2.7.1.40
   H+ + Phosphoenolpyruvate + Cytidine-5'-DIphosphate => Pyruvate + Cytidine-5'-Triphosphate  (cytosol)
   Genes: PKLR
   Evidence: PMID 1009117, 7154942

34. L-Lactate Dehydrogenase (LDH_L), EC 1.1.1.27
   NAD+ + (S)-Lactate <=> H+ + Pyruvate + NADH  (cytosol)
   Genes: (LDHB and LDHA) or LDHAL6A or LDHC or LDHA or LDHC or UEVLD or LDHB or LDHAL6B
   Evidence: PMID 11377399, 15240094, 2440048
   Note: Also see LDL_D

35. UTP:Pyruvate O2-Phosphotransferase (r0165), EC 2.7.1.40
   H+ + Uridine Diphosphate + Phosphoenolpyruvate => Pyruvate + Uridine-5'-TrIphosphate  (cytosol)
   Genes: PKLR
   Evidence: PMID 1009117, 7154942

36. DATP:Pyruvate O2-Phosphotransferase (r0280), EC 2.7.1.40
   H+ + Phosphoenolpyruvate + Deoxyadenosine Diphosphate => Pyruvate + Deoxyadenosine Triphosphate  (cytosol)
   Genes: PKLR
   Evidence: PMID 1009117, 7154942

37. Hexokinase (r0355), EC 2.7.1.1
   Deoxyadenosine Triphosphate + D-Glucose => H+ + Deoxyadenosine Diphosphate + D-Glucose 6-Phosphate  (cytosol)
   Genes: GCK or HK1 or HK2 or HK3
   Evidence: PMID 16906315, 7061426, 7150652, 8717435

38. DATP:Pyruvate O2-Phosphotransferase (r0413), EC 2.7.1.40
   H+ + Phosphoenolpyruvate + Deoxyguanosine-5'-Diphosphate => Pyruvate + Deoxyguanosine-5'-Triphosphate  (cytosol)
   Genes: PKLR
   Evidence: PMID 1009117, 7154942

39. Pyruvate Kinase (PYK), EC 2.7.1.40
   H+ + ADP + Phosphoenolpyruvate => ATP + Pyruvate  (cytosol)
   Genes: PKM or PKLR or PKM or PKLR or PKM

40. Hexokinase (D-Glucose:ATP) (HEX1), EC 2.7.1.1, 2.7.1.2
   ATP + D-Glucose => H+ + ADP + D-Glucose 6-Phosphate  (cytosol)
   Genes: HK1 or HKDC1 or GCK or HK1 or HK2 or GCK or HK1 or GCK or HK1 or HK3 or HK1

41. Carbamoyl Phosphate Phosphotransferase, Endoplasmic Reticulum (CBPPer), EC 1.11.1.6
   H+ + D-Glucose + Carbamoyl Phosphate => CO2 + Ammonium + D-Glucose 6-Phosphate  (endoplasmic reticulum)
   Genes: G6PC1 or G6PC2 or G6PC3
   Evidence: PMID 11946414, 8384451
   Note: See PMID: 11946414 NCD

42. Glucose-6-Phosphate Phosphatase, Edoplasmic Reticular (G6PPer), EC 3.1.3.9
   H2O + D-Glucose 6-Phosphate => D-Glucose + Orthophosphate  (endoplasmic reticulum)
   Genes: G6PC2 or G6PC1 or G6PC3
   Evidence: PMID 10078553, 11297555, 12370122, 12965222, 13129915, 15044018, 8211187, 8407995, 9497333

Genes: ACSS1, ADH1B, ADH1C, ADHFE1, ADH1A, ADH4, ADH6, PTGR3, ADH5, ADH7, AKR1A1, ALDH1B1, ALDH2, ALDH9A1, ALDH3B1, ALDH3A1, ALDH1A2, ALDH3B2, ALDH3A2, CAT, G6PC1, G6PC2, G6PC3, BPGM, PGAM1, PGAM2, CYP2E1, GPD2, DLD, PDHX, PDHA2, PDHB, DLAT, PDHA1, PCK1, PCK2, PKLR, LDHB, LDHA, LDHC, GPD1, GCK, HK1, HK2, HK3, AACS, ACSS2, ENO1, ENO3, ENO2, ALDOA, ALDOC, ALDOB, FBP1, FBP2, GAPDH, GAPDHS, HKDC1, GPI, PGK1, MIA3, PGK2, PGM1, PGM2, TPI1, TPI1P2, RWDD2A, ACYP2, ACYP1, ALDH7A1, ALDH1A1, ALDH1A3, LDHAL6A, UEVLD, LDHAL6B, PFKP, PFKL, PFKM, PKM